Cardiolipin Biosynthesis CL(20:3(5Z,8Z,11Z)/20:3(5Z,8Z,11Z)/20:3(5Z,8Z,11Z)/20:3(5Z,8Z,11Z)) (SMP0086659, PW087678)

Organism: Caenorhabditis elegans
Category: Metabolite Pathway / Metabolic

Description
Cardiolipin (CL) is an important component of the inner mitochondrial membrane where it constitutes about 20% of the total lipid composition. It is essential for the optimal function of numerous enzymes that are involved in mitochondrial energy metabolism (Wikipedia). Cardiolipin biosynthesis occurs mainly in the mitochondria, but there also exists an alternative synthesis route for CDP-diacylglycerol that takes place in the endoplasmic reticulum. This second route may supplement this pathway. All membrane-localized enzymes are coloured dark green in the image. First, dihydroxyacetone phosphate (or glycerone phosphate) from glycolysis is used by the cytosolic enzyme glycerol-3-phosphate dehydrogenase [NAD(+)] to synthesize sn-glycerol 3-phosphate. Second, the mitochondrial outer membrane enzyme glycerol-3-phosphate acyltransferase esterifies an acyl-group to the sn-1 position of sn-glycerol 3-phosphate to form 1-acyl-sn-glycerol 3-phosphate (lysophosphatidic acid or LPA). Third, the enzyme 1-acyl-sn-glycerol-3-phosphate acyltransferase converts LPA into phosphatidic acid (PA or 1,2-diacyl-sn-glycerol 3-phosphate) by esterifying an acyl-group to the sn-2 position of the glycerol backbone. PA is then transferred to the inner mitochondrial membrane to continue cardiolipin synthesis. Fourth, magnesium-dependent phosphatidate cytidylyltransferase catalyzes the conversion of PA into CDP-diacylglycerol. Fifth, CDP-diacylglycerol--glycerol-3-phosphate 3-phosphatidyltransferase synthesizes phosphatidylglycerophosphate (PGP). Sixth, phosphatidylglycerophosphatase and protein-tyrosine phosphatase dephosphorylates PGP to form phosphatidylglycerol (PG). Last, cardiolipin synthase catalyzes the synthesis of cardiolipin by transferring a phosphatidyl group from a second CDP-diacylglycerol to PG.

Reactions and transport
1. NADH + Dihydroxyacetone phosphate + Hydrogen Ion => NAD + Glycerol 3-phosphate; catalyst: Glycerol-3-phosphate dehydrogenase [NAD(+)], cytoplasmic (gpdh-2)
2. Meadoyl-CoA + Glycerol 3-phosphate => Coenzyme A + LPA(20:3(5Z,8Z,11Z)/0:0); catalyst: Probable glycerol-3-phosphate acyltransferase, mitochondrial (acl-6)
3. Meadoyl-CoA + LPA(20:3(5Z,8Z,11Z)/0:0) => Coenzyme A + PA(20:3(5Z,8Z,11Z)/20:3(5Z,8Z,11Z)); catalyst: Putative 1-acyl-sn-glycerol-3-phosphate acyltransferase acl-1 (acl-1)
4. Transport: PA(20:3(5Z,8Z,11Z)/20:3(5Z,8Z,11Z)) [Mitochondrial Outer Membrane] => PA(20:3(5Z,8Z,11Z)/20:3(5Z,8Z,11Z)) [Mitochondrial Inner Membrane]
5. PA(20:3(5Z,8Z,11Z)/20:3(5Z,8Z,11Z)) + Cytidine triphosphate => CDP-DG(20:3(5Z,8Z,11Z)/20:3(5Z,8Z,11Z)) + Pyrophosphate; catalyst: Phosphatidate cytidylyltransferase (cdgs-1); EC 2.7.7.41
6. CDP-DG(20:3(5Z,8Z,11Z)/20:3(5Z,8Z,11Z)) + Glycerol 3-phosphate => Cytidine monophosphate + PGP(20:3(5Z,8Z,11Z)/20:3(5Z,8Z,11Z)); catalyst: CDP-diacylglycerol--glycerol-3-phosphate 3-phosphatidyltransferase (pgs-1); EC 2.7.8.5
7. Water + PGP(20:3(5Z,8Z,11Z)/20:3(5Z,8Z,11Z)) => PG(20:3(5Z,8Z,11Z)/20:3(5Z,8Z,11Z)) + Phosphate; catalyst: Uncharacterized protein (F13D11.3)
8. PG(20:3(5Z,8Z,11Z)/20:3(5Z,8Z,11Z)) + CDP-DG(20:3(5Z,8Z,11Z)/20:3(5Z,8Z,11Z)) => Cytidine monophosphate + CL(20:3(5Z,8Z,11Z)/20:3(5Z,8Z,11Z)/20:3(5Z,8Z,11Z)/20:3(5Z,8Z,11Z)); catalyst: Probable cardiolipin synthase (CMP-forming) (crls-1)

Linked pathways
Glycolysis via Dihydroxyacetone phosphate

Proteins
Probable glycerol-3-phosphate dehydrogenase 2 (gpdh-2, P34517); Probable cardiolipin synthase (CMP-forming) (crls-1, O01916); Uncharacterized protein (F13D11.3, Q19388); CDP-diacylglycerol--glycerol-3-phosphate 3-phosphatidyltransferase (pgs-1, Q9BL79); Phosphatidate cytidylyltransferase (cdgs-1, P53439); Putative 1-acyl-sn-glycerol-3-phosphate acyltransferase acl-1 (acl-1, Q93841); Probable glycerol-3-phosphate acyltransferase, mitochondrial (acl-6, Q22949)

Metabolites
CDP-DG(20:3(5Z,8Z,11Z)/20:3(5Z,8Z,11Z)); CL(20:3(5Z,8Z,11Z)/20:3(5Z,8Z,11Z)/20:3(5Z,8Z,11Z)/20:3(5Z,8Z,11Z)); Coenzyme A; Cytidine monophosphate; Cytidine triphosphate; Dihydroxyacetone phosphate; Glycerol 3-phosphate; Hydrogen Ion; LPA(20:3(5Z,8Z,11Z)/0:0); Meadoyl-CoA; NAD; NADH; PA(20:3(5Z,8Z,11Z)/20:3(5Z,8Z,11Z)); PG(20:3(5Z,8Z,11Z)/20:3(5Z,8Z,11Z)); PGP(20:3(5Z,8Z,11Z)/20:3(5Z,8Z,11Z)); Phosphate; Pyrophosphate; Water

References
PMID 22409430, PMID 28978773, PMID 26121959, PMID 7906398, PMID 9851916, PMID 24449268